Geraniol degradation in Escherichia coli KTE35
Subsystem of AGORA2 Escherichia coli KTE35, a genome-scale metabolic model of Escherichia coli KTE35, version 2.01. It holds 4 reactions and 8 genes.

reaction | equation | compartment | EC | gene rule | PMID
GDPDPL: geranyl-diphosphate diphosphate-lyase [(3R)-linalool-forming] | Geranyl diphosphate + H2O <-> (3R)-Linalool + Diphosphate | cytosol | - | WP_000424181.1 or WC3_RS09995 | -
GRNLOR: geranial:NAD+ oxidoreductase | H2O + NAD+ + trans-Citral <-> Geranic acid + 2 H+ + NADH | cytosol | - | WP_000799956.1 or WC3_RS02890 | -
HMHOR: 3-hydroxy-5-methylhex-4-enoyl-CoA:NAD+ oxidoreductase | 3-Hydroxy-5-methylhex-4-enoyl-CoA + NAD+ <-> 5-Methyl-3-oxo-4-hexenoyl-CoA + H+ + NADH | cytosol | - | WC3_RS00570 or WC3_RS08335 | -
HMPGCOAAL: 3-hydroxy-3-(4-methylpent-3-en-1-yl)glutaryl-CoA acetate-lyase | 3-Hydroxy-3-(4-methylpent-3-en-1-yl)glutaryl-CoA <-> 7-Methyl-3-oxo-6-octenoyl-CoA + Acetate | cytosol | - | WP_000224714.1 or WC3_RS03875 | -

Genes: WP_000424181.1, WC3_RS09995, WP_000799956.1, WC3_RS02890, WC3_RS00570, WC3_RS08335, WP_000224714.1, WC3_RS03875